One subsystem of 44275.5 (emmamglass/PATHGENN), a genome-scale metabolic model of Leptospira interrogans serovar Copenhageni: 7 reactions and 13 genes.
The model file names no subsystems; reactions are grouped by the subsystem or pathway that their identifiers have in BiGG, VMH, KEGG or MetaCyc, so a group may be only a fragment of its pathway.
The model names genes by KEGG entries, such as metf:CFE53_03355. These are probably homologs, not this organism's own genes.

1. Reduced Ferredoxin:Acetylene Oxidoreductase (Atp-Hydrolysing), EC 1.18.6.1
   Ethyne + H2O + ATP + H+ + Reducedferredoxin <=> Ethylene + ADP + Phosphate + Oxidizedferredoxin  (cytosol)
   Genes: metf:CFE53_03355 or ckl:CKL_3081 or ceu:A7L45_06245

2. Chloroacetaldehyde:NAD+ oxidoreductase, EC 1.2.1.-, 1.2.1.3
   2-Chloroethanal + H2O + NAD <=> Chloroacetic acid + NADH + 2 H+  (cytosol)
   Genes: sld:T261_0279 or lic:LIC_12761

3. cis-1,3-Dichloropropene chlorohydrolase, EC 3.8.1.5
   cis-1,3-Dichloropropene + H2O <=> H+ + Cl- + cis-3-Chloro-2-propene-1-ol  (cytosol)
   Genes: rhoz:GXP67_10580

4. 1,2-Dichloroethane halidohydrolase, EC 3.8.1.5
   Dutch liquid + H2O <=> 2-Chloroethanol + H+ + Cl-  (cytosol)
   Genes: rhoz:GXP67_10580

5. trans-1,3-Dichloropropene chlorohydrolase, EC 3.8.1.5
   trans-1,3-Dichloropropene + H2O <=> trans-3-Chloro-2-propene-1-ol + H+ + Cl-  (cytosol)
   Genes: rhoz:GXP67_10580

6. cis-3-Chloro-2-propene-1-ol:NAD+ oxidoreductase, EC 1.1.1.1
   cis-3-Chloro-2-propene-1-ol + NAD <=> cis-3-Chloroallyl aldehyde + NADH + H+  (cytosol)
   Genes: tpe:Tpen_1516 or ipo:Ilyop_0062 or lil:LA_3354 or lil:LA_0325 or bxe:Bxe_C1266 or lic:LIC_11586 or lic:LIC_11357

7. rxn06890, EC 1.2.1.3
   H2O + cis-3-Chloroallyl aldehyde => cis-3-Chloroacrylic acid + 3 H+  (cytosol)
   Genes: sld:T261_0279 or lic:LIC_12761

Genes: tpe:Tpen_1516, ipo:Ilyop_0062, lil:LA_3354, lil:LA_0325, bxe:Bxe_C1266, lic:LIC_11586, lic:LIC_11357, metf:CFE53_03355, ckl:CKL_3081, ceu:A7L45_06245, sld:T261_0279, lic:LIC_12761, rhoz:GXP67_10580

Subsystem: Chloroalkane and chloroalkene degradation